One subsystem of AGORA2 Facklamia hominis CCUG 36813, a genome-scale metabolic model of Facklamia hominis CCUG 36813, version 2.01: 9 reactions and 10 genes.

- 10-Formyltetrahydrofolate + 5-Amino-1-(5-Phospho-D-ribosyl)imidazole-4-carboxamide <-> 5-Formamido-1-(5-phospho-D-ribosyl)imidazole-4-carboxamide + 5,6,7,8-Tetrahydrofolate in the cytosol. Phosphoribosylaminoimidazolecarboxamide Formyltransferase (EC 2.1.2.3), encoded by purH [HMPREF9706_RS08090] and purH [HMPREF9706_RS08090]. Rhea 22195; KEGG R04560; MetaNetX MNXR95639.
- H2O + IMP <-> 5-Formamido-1-(5-phospho-D-ribosyl)imidazole-4-carboxamide in the cytosol. IMP Cyclohydrolase (EC 2.1.2.3, 3.5.4.10), encoded by purH [HMPREF9706_RS08090] and purH [HMPREF9706_RS08090]. Rhea 18448; KEGG R01127; MetaNetX MNXR100783.
- L-glutamine + H2O + 5-Phospho-alpha-D-ribose 1-diphosphate -> L-glutamate + Diphosphate + 5-Phospho-beta-D-ribosylamine in the cytosol. Glutamine Phosphoribosyldiphosphate Amidotransferase (EC 2.4.2.14), encoded by purF [HMPREF9706_RS08075]. Rhea 14908; KEGG R01072; MetaNetX MNXR100287.
- ATP + Glycine + 5-Phospho-beta-D-ribosylamine -> ADP + N1-(5-Phospho-D-ribosyl)glycinamide + H+ + phosphate in the cytosol. phosphoribosylglycinamide synthetase (EC 6.3.4.13), encoded by purD [HMPREF9706_RS08095]. MetaNetX MNXR69784.
- 10-Formyltetrahydrofolate + N1-(5-Phospho-D-ribosyl)glycinamide -> N2-Formyl-N1-(5-phospho-D-ribosyl)glycinamide + H+ + 5,6,7,8-Tetrahydrofolate in the cytosol. phosphoribosylglycinamide formyltransferase, irreversible (EC 2.1.2.2), encoded by purN [HMPREF9706_RS08085]. MetaNetX MNXR2551.
- ATP + N2-Formyl-N1-(5-phospho-D-ribosyl)glycinamide + L-glutamine + H2O -> ADP + 2-(Formamido)-N1-(5-phospho-D-ribosyl)acetamidine + L-glutamate + H+ + phosphate in the cytosol. Phosphoribosylformylglycinamidine Synthase (EC 6.3.5.3), encoded by HMPREF9706_RS08115 and HMPREF9706_RS08115. MetaNetX MNXR103165.
- ATP + 2-(Formamido)-N1-(5-phospho-D-ribosyl)acetamidine -> ADP + 5-amino-1-(5-phospho-D-ribosyl)imidazole + 2 H+ + phosphate in the cytosol. phosphoribosylaminoimidazole synthase (EC 6.3.3.1), encoded by purM [HMPREF9706_RS08080]. MetaNetX MNXR103157.
- 5-amino-1-(5-phospho-D-ribosyl)imidazole + ATP + Bicarbonate -> 5-amino-1-(5-phospho-D-ribosyl)imidazole-4-carboxylate + ADP + H+ + phosphate in the cytosol. Phosphoribosylaminoimidazole carboxylase (EC 4.1.1.21), encoded by (purK [HMPREF9706_RS08105] or HMPREF9706_RS04380) and purE [HMPREF9706_RS08100]. MetaNetX MNXR79878.
- 5-amino-1-(5-phospho-D-ribosyl)imidazole-4-carboxylate + L-aspartate + ATP -> (S)-2-[5-Amino-1-(5-phospho-D-ribosyl)imidazole-4-carboxamido]succinate + ADP + H+ + phosphate in the cytosol. phosphoribosylaminoimidazolesuccinocarboxamide synthase (EC 6.3.2.6), encoded by HMPREF9706_RS08110. MetaNetX MNXR103158.

Genes: purH, purK, HMPREF9706_RS04380, purE, purN, purF, purD, purM, HMPREF9706_RS08110, HMPREF9706_RS08115

Subsystem: Purine synthesis